One subsystem of blankName (saracardoso/Metabolic_Models), a genome-scale metabolic model of Homo sapiens: 17 reactions and 14 genes.

1. MAR03240, EC 1.3.8.7, 1.3.8.8, 1.3.8.9, 1.3.99.-
   (13Z)-eicosenoyl-CoA + FAD → FADH2 + trans,cis-2,13-eicosadienoyl-CoA  (mitochondria)
   Genes: ACADVL or ACADL or ACADM or ACAD9

2. MAR03241, EC 4.2.1.17
   H2O + trans,cis-2,13-eicosadienoyl-CoA → 3(S)-hydroxy-13-cis-eicosenoyl-CoA  (mitochondria)
   Genes: HADHA and EHHADH and ECHS1

3. MAR03242, EC 1.1.1.35, 1.1.1.211
   3(S)-hydroxy-13-cis-eicosenoyl-CoA + NAD+ → 3-oxo-13-cis-eicosenoyl-CoA + H+ + NADH  (mitochondria)
   Genes: HSD17B10 and HADHA and HADH

4. MAR03243, EC 2.3.1.16, 1.1.1.211
   3-oxo-13-cis-eicosenoyl-CoA + CoA → acetyl-CoA + cis-vaccenoyl-CoA  (mitochondria)
   Genes: HADHA and HADHB and ACAA2

5. MAR03244, EC 1.3.8.7, 1.3.8.8, 1.3.8.9, 1.3.99.-
   cis-vaccenoyl-CoA + FAD → FADH2 + trans,cis-octadeca-2,11-dienoyl-CoA  (mitochondria)
   Genes: ACADVL or ACADL or ACADM or ACAD9

6. MAR03245, EC 4.2.1.17
   H2O + trans,cis-octadeca-2,11-dienoyl-CoA → (S)-3-hydroxy-11-cis-octadecenoyl-CoA  (mitochondria)
   Genes: HADHA and EHHADH and ECHS1

7. MAR03246, EC 1.1.1.35, 1.1.1.211
   (S)-3-hydroxy-11-cis-octadecenoyl-CoA + NAD+ → 3-oxo-11-cis-octadecenoyl-CoA + H+ + NADH  (mitochondria)
   Genes: HSD17B10 and HADHA and HADH

8. MAR03247, EC 2.3.1.16, 1.1.1.211
   3-oxo-11-cis-octadecenoyl-CoA + CoA → acetyl-CoA + palmitoleoyl-CoA  (mitochondria)
   Genes: HADHA and HADHB and ACAA2

9. MAR03250, EC 1.3.8.7, 1.3.8.8, 1.3.8.9, 1.3.99.-
   FAD + palmitoleoyl-CoA → FADH2 + trans,cis-hexadeca-2,9-dienoyl-CoA  (mitochondria)
   Genes: ACADVL or ACADL or ACADM or ACAD9
   Evidence: PMID 1047780, 8973539, 11135616

10. MAR03252, EC 4.2.1.17
   H2O + trans,cis-hexadeca-2,9-dienoyl-CoA → (S)-3-hydroxypalmitoleoyl-CoA  (mitochondria)
   Genes: HADHA and EHHADH and ECHS1
   Evidence: PMID 9920399, 10407780, 9568246, 7923814

11. MAR03254, EC 1.1.1.35, 1.1.1.211
   (S)-3-hydroxypalmitoleoyl-CoA + NAD+ → 3-oxopalmitoleoyl-CoA + H+ + NADH  (mitochondria)
   Genes: HSD17B10 and HADHA and HADH
   Evidence: PMID 7923814, 8319713, 11427448, 9920399

12. MAR03256, EC 2.3.1.16, 1.1.1.211
   3-oxopalmitoleoyl-CoA + CoA → (7Z)-tetradecenoyl-CoA + acetyl-CoA  (mitochondria)
   Genes: HADHA and HADHB and ACAA2
   Evidence: PMID 7923814, 9920399, 9568246

13. MAR03258, EC 1.3.8.7, 1.3.8.8, 1.3.8.9, 1.3.99.-
   (7Z)-tetradecenoyl-CoA + FAD → FADH2 + trans,cis-myristo-2,7-dienoyl-CoA  (mitochondria)
   Genes: ACADVL or ACADL or ACADM or ACAD9
   Evidence: PMID 1047780, 8973539, 11135616

14. MAR03260, EC 4.2.1.17
   H2O + trans,cis-myristo-2,7-dienoyl-CoA → cis-(3S)-hydroxytetradec-7-enoyl-CoA  (mitochondria)
   Genes: HADHA and EHHADH and ECHS1
   Evidence: PMID 9568246, 7923814, 9920399, 10407780

15. MAR03262, EC 1.1.1.35, 1.1.1.211
   cis-(3S)-hydroxytetradec-7-enoyl-CoA + NAD+ → 3-oxomyrist-7-enoyl-CoA + H+ + NADH  (mitochondria)
   Genes: HSD17B10 and HADHA and HADH
   Evidence: PMID 8319713, 11427448, 9920399, 7923814

16. MAR03264, EC 2.3.1.16, 1.1.1.211
   3-oxomyrist-7-enoyl-CoA + CoA → (5Z)-dodecenoyl-CoA + acetyl-CoA  (mitochondria)
   Genes: HADHA and HADHB and ACAA2
   Evidence: PMID 9920399, 9568246, 7923814

17. MAR03272, EC 5.3.3.8, 5.3.3.-
   (2E)-dodecenoyl-CoA ⇌ (5Z)-dodecenoyl-CoA  (mitochondria)
   Genes: ECH1 or ECI1 or ECI2
   Evidence: PMID 8486162

Genes: ACADVL, ACADL, ACADM, ACAD9, HADHA, EHHADH, ECHS1, HSD17B10, HADH, HADHB, ACAA2, ECH1, ECI1, ECI2

Subsystem: Beta oxidation of unsaturated fatty acids (n-7) (mitochondrial)